One subsystem of AGORA2 Ureaplasma urealyticum serovar 7 str ATCC 27819, a genome-scale metabolic model of Ureaplasma urealyticum serovar 7 str ATCC 27819, version 2.01: 86 reactions and 20 genes.

1. 2-Demethylmenaquinone 8 uptake via ABC transporter
   2-Demethylmenaquinone 8 [extracellular space] + ATP [cytosol] + Water [cytosol] => 2-Demethylmenaquinone 8 [cytosol] + ADP [cytosol] + proton [cytosol] + hydrogenphosphate [cytosol]

2. acetate transporter
   Acetate [extracellular space] <=> Acetate [cytosol]

3. adenine transport in via proton symport, reversible
   Adenine [extracellular space] + proton [extracellular space] <=> Adenine [cytosol] + proton [cytosol]

4. L-alanyl-L-aspartate transport via ABC system
   L-alanyl-L-aspartate [extracellular space] + ATP [cytosol] + Water [cytosol] => ADP [cytosol] + L-alanyl-L-aspartate [cytosol] + proton [cytosol] + hydrogenphosphate [cytosol]
   Genes: UUR7_RS01110 or UUR7_RS01105 or UUR7_RS01090

5. L-alanyl-L-glutamine transport via ABC system
   L-alanyl-L-glutamine [extracellular space] + ATP [cytosol] + Water [cytosol] => ADP [cytosol] + L-alanyl-L-glutamine [cytosol] + proton [cytosol] + hydrogenphosphate [cytosol]
   Genes: UUR7_RS01110 or UUR7_RS01105 or UUR7_RS01090

6. L-alanyl-L-glutamate transport via ABC system
   L-alanyl-L-glutamate [extracellular space] + ATP [cytosol] + Water [cytosol] => ADP [cytosol] + L-alanyl-L-glutamate [cytosol] + proton [cytosol] + hydrogenphosphate [cytosol]
   Genes: UUR7_RS01110 or UUR7_RS01105 or UUR7_RS01090

7. L-alanylglycine transport via ABC system
   L-alanylglycine [extracellular space] + ATP [cytosol] + Water [cytosol] => ADP [cytosol] + L-alanylglycine [cytosol] + proton [cytosol] + hydrogenphosphate [cytosol]
   Genes: UUR7_RS01110 or UUR7_RS01105 or UUR7_RS01090

8. L-alanyl-L-histidine transport via ABC system
   L-alanyl-L-histidine [extracellular space] + ATP [cytosol] + Water [cytosol] => ADP [cytosol] + L-alanyl-L-histidine [cytosol] + proton [cytosol] + hydrogenphosphate [cytosol]
   Genes: UUR7_RS01110 or UUR7_RS01105 or UUR7_RS01090

9. L-alanyl-L-leucine transport via ABC system
   L-alanyl-L-leucine [extracellular space] + ATP [cytosol] + Water [cytosol] => ADP [cytosol] + L-alanyl-L-leucine [cytosol] + proton [cytosol] + hydrogenphosphate [cytosol]
   Genes: UUR7_RS01110 or UUR7_RS01105 or UUR7_RS01090

10. L-alanyl-L-threonine transport via ABC system
   L-alanyl-L-threonine [extracellular space] + ATP [cytosol] + Water [cytosol] => ADP [cytosol] + L-alanyl-L-threonine [cytosol] + proton [cytosol] + hydrogenphosphate [cytosol]
   Genes: UUR7_RS01110 or UUR7_RS01105 or UUR7_RS01090

11. L-Alanine Reversible Transport via Proton Symport
   L-alanine [extracellular space] + proton [extracellular space] <=> L-alanine [cytosol] + proton [cytosol]

12. L arginine transport in via proton symport
   L-arginine [extracellular space] + proton [extracellular space] => L-arginine [cytosol] + proton [cytosol]

13. L-aspartate reversible transport via proton symport
   L-aspartate [extracellular space] + proton [extracellular space] <=> L-aspartate [cytosol] + proton [cytosol]

14. Calcium transport via proton antiport, irreversible
   calcium(2+) [extracellular space] + proton [cytosol] => calcium(2+) [cytosol] + proton [extracellular space]

15. cadmium transport out via ABC system, EC 3.6.3.3, 3.6.3.46
   ATP [cytosol] + Cadmium [cytosol] + Water [cytosol] => ADP [cytosol] + Cadmium [extracellular space] + proton [cytosol] + hydrogenphosphate [cytosol]
   Genes: UUR7_RS01475

16. L-cysteinylglycine transport via ABC system
   ATP [cytosol] + L-cysteinylglycine [extracellular space] + Water [cytosol] => ADP [cytosol] + L-cysteinylglycine [cytosol] + proton [cytosol] + hydrogenphosphate [cytosol]
   Genes: UUR7_RS01110 or UUR7_RS01105 or UUR7_RS01090

17. CO2 Transporter via Diffusion
   Carbon dioxide [extracellular space] <=> Carbon dioxide [cytosol]

18. cobalt transport in/out via permease (no H+)
   Co2+ [cytosol] <=> Co2+ [extracellular space]

19. deoxyadenosine transport in via proton symport reversible
   2-deoxyadenosine [extracellular space] + proton [extracellular space] <=> 2-deoxyadenosine [cytosol] + proton [cytosol]

20. deoxycytidine transport in via proton symport reversible
   Deoxycytidine [extracellular space] + proton [extracellular space] <=> Deoxycytidine [cytosol] + proton [cytosol]

21. Gemcitabine (2,2-difluorodeoxycytidine) Purine nucleoside ABC transporter
   ATP [cytosol] + Gemcitabine [extracellular space] + Water [cytosol] => ADP [cytosol] + Gemcitabine [cytosol] + proton [cytosol] + hydrogenphosphate [cytosol]

22. 2,2-Difluorodeoxyuridine export
   2,2-Difluorodeoxyuridine [cytosol] => 2,2-Difluorodeoxyuridine [extracellular space]

23. iron (II) transport via ABC system
   ATP [cytosol] + Fe2+ [extracellular space] + Water [cytosol] => ADP [cytosol] + Fe2+ [cytosol] + proton [cytosol] + hydrogenphosphate [cytosol]

24. iron (III) transport via ABC system, EC 3.6.3.30
   ATP [cytosol] + Fe3+ [extracellular space] + Water [cytosol] => ADP [cytosol] + Fe3+ [cytosol] + proton [cytosol] + hydrogenphosphate [cytosol]

25. Ferrichrome transport via ABC module
   ATP [cytosol] + Ferrichrome [extracellular space] + Water [cytosol] => ADP [cytosol] + Ferrichrome [cytosol] + proton [cytosol] + hydrogenphosphate [cytosol]
   Genes: unknown genes and (UUR7_RS00860 or UUR7_RS02340 or UUR7_RS02855 or UUR7_RS02325 or UUR7_RS03105) and unknown gene

26. iron (III) dicitrate transport via ABC system
   ATP [cytosol] + 2 Citrate [extracellular space] + Fe3+ [extracellular space] + Water [cytosol] => ADP [cytosol] + 2 Citrate [cytosol] + Fe3+ [cytosol] + proton [cytosol] + hydrogenphosphate [cytosol]
   Genes: UUR7_RS03100

27. L-glutamate transport via proton symport, reversible
   L-glutamate [extracellular space] + proton [extracellular space] <=> L-glutamate [cytosol] + proton [cytosol]

28. Glycyl-L-asparagine transport via ABC system
   ATP [cytosol] + Glycyl-L-asparagine [extracellular space] + Water [cytosol] => ADP [cytosol] + Glycyl-L-asparagine [cytosol] + proton [cytosol] + hydrogenphosphate [cytosol]
   Genes: UUR7_RS01110 or UUR7_RS01105 or UUR7_RS01090

29. Glycyl-L-aspartate transport via ABC system
   ATP [cytosol] + Glycyl-L-aspartate [extracellular space] + Water [cytosol] => ADP [cytosol] + Glycyl-L-aspartate [cytosol] + proton [cytosol] + hydrogenphosphate [cytosol]
   Genes: UUR7_RS01110 or UUR7_RS01105 or UUR7_RS01090

30. glycerol-3-phosphate transport in via proton symport
   Glycerol 3-phosphate [extracellular space] + proton [extracellular space] <=> Glycerol 3-phosphate [cytosol] + proton [cytosol]

31. Gly-Cys ABC transporter
   ATP [cytosol] + Gly-Cys [extracellular space] + Water [cytosol] => ADP [cytosol] + Gly-Cys [cytosol] + proton [cytosol] + hydrogenphosphate [cytosol]
   Genes: UUR7_RS01110 or UUR7_RS01105 or UUR7_RS01090

32. Glycerol Transport via Channel
   Glycerol [cytosol] <=> Glycerol [extracellular space]

33. Glycyl-L-glutamine transport via ABC system
   ATP [cytosol] + Glycyl-L-glutamine [extracellular space] + Water [cytosol] => ADP [cytosol] + Glycyl-L-glutamine [cytosol] + proton [cytosol] + hydrogenphosphate [cytosol]
   Genes: UUR7_RS01110 or UUR7_RS01105 or UUR7_RS01090

34. Glycyl-L-glutamate transport via ABC system
   ATP [cytosol] + Glycyl-L-glutamate [extracellular space] + Water [cytosol] => ADP [cytosol] + Glycyl-L-glutamate [cytosol] + proton [cytosol] + hydrogenphosphate [cytosol]
   Genes: UUR7_RS01110 or UUR7_RS01105 or UUR7_RS01090

35. Transport of Glycylleucine by the Apical Pept1 Amino Acid Transporters
   Glycylleucine [extracellular space] + proton [extracellular space] => Glycylleucine [cytosol] + proton [cytosol]
   Genes: UUR7_RS01110 or UUR7_RS01105 or UUR7_RS01090

36. Glycyl-L-methionine transport via ABC system
   ATP [cytosol] + Glycyl-L-methionine [extracellular space] + Water [cytosol] => ADP [cytosol] + Glycyl-L-methionine [cytosol] + proton [cytosol] + hydrogenphosphate [cytosol]
   Genes: UUR7_RS01110 or UUR7_RS01105 or UUR7_RS01090

37. Glycyl-L-phenylalanine transport via ABC system
   ATP [cytosol] + Glycylphenylalanine [extracellular space] + Water [cytosol] => ADP [cytosol] + Glycylphenylalanine [cytosol] + proton [cytosol] + hydrogenphosphate [cytosol]
   Genes: UUR7_RS01110 or UUR7_RS01105 or UUR7_RS01090

38. Glycyl-L-proline transport via ABC system
   ATP [cytosol] + Glycylproline [extracellular space] + Water [cytosol] => ADP [cytosol] + Glycylproline [cytosol] + proton [cytosol] + hydrogenphosphate [cytosol]
   Genes: UUR7_RS01110 or UUR7_RS01105 or UUR7_RS01090

39. Glycyl-L-tyrosine transport via ABC system
   ATP [cytosol] + Glycyl-L-tyrosine [extracellular space] + Water [cytosol] => ADP [cytosol] + Glycyl-L-tyrosine [cytosol] + proton [cytosol] + hydrogenphosphate [cytosol]
   Genes: UUR7_RS01110 or UUR7_RS01105 or UUR7_RS01090

40. guanosine transport in via proton symport
   Guanosine [extracellular space] + proton [extracellular space] => Guanosine [cytosol] + proton [cytosol]

41. glutathione transport
   Reduced glutathione [extracellular space] => Reduced glutathione [cytosol]

42. H2O Transport via Diffusion
   Water [extracellular space] <=> Water [cytosol]

43. Heme transport via ABC system, EC 3.6.3.41
   ATP [cytosol] + Water [cytosol] + Protoheme [extracellular space] => ADP [cytosol] + proton [cytosol] + Protoheme [cytosol] + hydrogenphosphate [cytosol]

44. Mercury (Hg+2) ABC transporter
   ATP [cytosol] + Water [cytosol] + Hg2+ [cytosol] => ADP [cytosol] + proton [cytosol] + Hg2+ [extracellular space] + hydrogenphosphate [cytosol]
   Genes: UUR7_RS01475

45. L-histidine reversible transport via proton symport
   proton [extracellular space] + L-histidine [extracellular space] <=> proton [cytosol] + L-histidine [cytosol]

46. L-isoleucine reversible transport via proton symport
   proton [extracellular space] + L-isoleucine [extracellular space] <=> proton [cytosol] + L-isoleucine [cytosol]

47. L-leucine reversible transport via proton symport
   proton [extracellular space] + L-leucine [extracellular space] <=> proton [cytosol] + L-leucine [cytosol]

48. L-lysine reversible transport via proton symport
   proton [extracellular space] + L-lysine [extracellular space] <=> proton [cytosol] + L-lysine [cytosol]

49. L-methionyl-L-alanine transport via ABC system
   ATP [cytosol] + Water [cytosol] + L-methionyl-L-alanine [extracellular space] => ADP [cytosol] + proton [cytosol] + L-methionyl-L-alanine [cytosol] + hydrogenphosphate [cytosol]
   Genes: UUR7_RS01110 or UUR7_RS01105 or UUR7_RS01090

50. L-methionine reversible transport via proton symport
   proton [extracellular space] + L-methionine [extracellular space] <=> proton [cytosol] + L-methionine [cytosol]

51. Menaquinone Secretion/ Uptake (Menaquinone 8)
   Menaquinone 8 [cytosol] <=> Menaquinone 8 [extracellular space]

52. manganese transport in via proton symport
   proton [extracellular space] + Mn2+ [extracellular space] => proton [cytosol] + Mn2+ [cytosol]

53. Uptake of Nicotinic Acid
   Nicotinate [extracellular space] => Nicotinate [cytosol]

54. nark
   Nitrite [cytosol] => Nitrite [extracellular space]

55. Transport of Ammonium ion, EC 3.2.1.18
   Ammonium [extracellular space] <=> Ammonium [cytosol]

56. O2 transport in via diffusion
   O2 [extracellular space] => O2 [cytosol]

57. Octadecanoate transport via proton symport
   proton [extracellular space] + octadecanoate (n-C18:0) [extracellular space] => proton [cytosol] + octadecanoate (n-C18:0) [cytosol]

58. Lead (Pb+2) ABC transporter
   ATP [cytosol] + Water [cytosol] + Lead [cytosol] => ADP [cytosol] + proton [cytosol] + Lead [extracellular space] + hydrogenphosphate [cytosol]
   Genes: UUR7_RS01475

59. L-phenylalanine reversible transport via proton symport
   proton [extracellular space] + L-phenylalanine [extracellular space] <=> proton [cytosol] + L-phenylalanine [cytosol]

60. phosphate transport via ABC system, EC 3.6.3.27
   ATP [cytosol] + Water [cytosol] + hydrogenphosphate [extracellular space] => ADP [cytosol] + proton [cytosol] + 2 hydrogenphosphate [cytosol]
   Genes: unknown gene and UUR7_RS01455 and UUR7_RS01460 and UUR7_RS01455

61. Pantothenate transport via ECF transporter
   ATP [cytosol] + Water [cytosol] + (R)-Pantothenate [extracellular space] => ADP [cytosol] + proton [cytosol] + hydrogenphosphate [cytosol] + (R)-Pantothenate [cytosol]

62. L-Proline Reversible Transport via Proton Symport
   proton [extracellular space] + L-proline [extracellular space] <=> proton [cytosol] + L-proline [cytosol]

63. Putrescine-ABC transport, EC 3.6.3.31
   ATP [cytosol] + Water [cytosol] + Putrescine [extracellular space] => ADP [cytosol] + proton [cytosol] + hydrogenphosphate [cytosol] + Putrescine [cytosol]
   Genes: UUR7_RS03310 and UUR7_RS03320 and unknown genes and UUR7_RS03315 and unknown gene

64. Ubiquinone-8 uptake via ABC transporter
   ATP [cytosol] + Water [cytosol] + Ubiquinone-8 [extracellular space] => ADP [cytosol] + proton [cytosol] + hydrogenphosphate [cytosol] + Ubiquinone-8 [cytosol]

65. riboflavin transport in via proton symport reversible
   proton [extracellular space] + Riboflavin [extracellular space] <=> proton [cytosol] + Riboflavin [cytosol]

66. Siroheme transport via ABC system
   ATP [cytosol] + Water [cytosol] + Siroheme [extracellular space] => ADP [cytosol] + proton [cytosol] + hydrogenphosphate [cytosol] + Siroheme [cytosol]

67. sulfate transport in via proton symport
   proton [extracellular space] + sulfate [extracellular space] <=> proton [cytosol] + sulfate [cytosol]

68. spermidine transport via ABC system, EC 3.6.3.31
   ATP [cytosol] + Water [cytosol] + Spermidine [extracellular space] => ADP [cytosol] + proton [cytosol] + hydrogenphosphate [cytosol] + Spermidine [cytosol]
   Genes: unknown genes and UUR7_RS03315 and UUR7_RS03310 and UUR7_RS03320

69. Thymidine Transport in via Proton Symport Reversible
   proton [extracellular space] + Thymidine [extracellular space] <=> proton [cytosol] + Thymidine [cytosol]

70. Thiamin monophosphate transport in via proton symport, irreversible
   proton [extracellular space] + Thiamin monophosphate [extracellular space] <=> proton [cytosol] + Thiamin monophosphate [cytosol]

71. thiamine transport via ABC system
   ATP [cytosol] + Water [cytosol] + Thiamin [extracellular space] => ADP [cytosol] + proton [cytosol] + hydrogenphosphate [cytosol] + Thiamin [cytosol]

72. L-threonine reversible transport via proton symport
   proton [extracellular space] + L-threonine [extracellular space] <=> proton [cytosol] + L-threonine [cytosol]

73. L-tryptophan reversible transport via proton symport
   proton [extracellular space] + L-tryptophan [extracellular space] <=> proton [cytosol] + L-tryptophan [cytosol]

74. L-tyrosine reversible transport via proton symport
   proton [extracellular space] + L-tyrosine [extracellular space] <=> proton [cytosol] + L-tyrosine [cytosol]

75. Urea Transport via Facilitate Diffusion
   Urea [extracellular space] <=> Urea [cytosol]

76. L-valine reversible transport via proton symport
   proton [extracellular space] + L-valine [extracellular space] <=> proton [cytosol] + L-valine [cytosol]

77. zinc transport via ABC system, EC 3.6.3.5
   ATP [cytosol] + Water [cytosol] + Zinc [extracellular space] => ADP [cytosol] + proton [cytosol] + hydrogenphosphate [cytosol] + Zinc [cytosol]
   Genes: UUR7_RS03435 and unknown genes

78. Major Facilitator(MFS) TCDB:2.A.1.14.6
   Chloride [extracellular space] <=> Chloride [cytosol]

79. Copper transport via ABC system, EC 3.6.3.4
   ATP [cytosol] + Cu2+ [extracellular space] + Water [cytosol] => ADP [cytosol] + Cu2+ [cytosol] + proton [cytosol] + hydrogenphosphate [cytosol]
   Genes: UUR7_RS01475

80. Copper export via ATPase, EC 3.6.3, 3.6.3.4
   ATP [cytosol] + Cu2+ [cytosol] + Water [cytosol] => ADP [cytosol] + Cu2+ [extracellular space] + proton [cytosol] + hydrogenphosphate [cytosol]
   Genes: UUR7_RS01475

81. Folate Transport by ABCa11
   ATP [cytosol] + Folate [cytosol] + Water [cytosol] => ADP [cytosol] + Folate [extracellular space] + proton [cytosol] + hydrogenphosphate [cytosol]
   Genes: 519849.4.190_27.peg or 519849.4.198_25.peg or 519849.4.422_25.peg

82. Folate Transport via Proton Symport
   Folate [extracellular space] + proton [extracellular space] <=> Folate [cytosol] + proton [cytosol]

83. potassium transport via uniport reversible (facilitated diffusion)
   potassium [extracellular space] <=> potassium [cytosol]

84. potassium proton antiporter irreversible
   proton [extracellular space] + potassium [cytosol] => proton [cytosol] + potassium [extracellular space]

85. magnesium transport via ABC system, EC 3.6.3.2
   ATP [cytosol] + Water [cytosol] + magnesium [extracellular space] => ADP [cytosol] + proton [cytosol] + magnesium [cytosol] + hydrogenphosphate [cytosol]

86. magnesium transport in/out via permease (no H+)
   magnesium [cytosol] <=> magnesium [extracellular space]
   Genes: WP_004026121.1

Subsystem: Transport, extracellular